One subsystem of iCN718 strain model 470.3774, a genome-scale metabolic model of Acinetobacter baumannii strain 470.3774: 5 reactions and 7 genes.

1. Beta-Aminopropion aldehyde NAD+ oxidoreductase
   Beta-Aminopropion aldehyde + H2O + Nicotinamide adenine dinucleotide -> Beta-Alanine + 2 H+ + Nicotinamide adenine dinucleotide - reduced  (cytosol)
   Genes: ABAYE1028 or ABAYE1460 or ABAYE2333 or ABAYE2837

2. B alanine pyruvate aminotransferase, EC 2.6.1.18
   Beta-Alanine + Pyruvate <-> L-Alanine + Malonate semialdehyde  (cytosol)
   Genes: ABAYE1295

3. ALAB
   2-Oxoglutarate + Beta-Alanine <-> L-Glutamate + All-trans-Octaprenyl diphosphate  (cytosol)

4. Aspartate 1-decarboxylase, EC 4.1.1.11, 4.1.1.15
   L-Aspartate + H+ -> Beta-Alanine + CO2  (cytosol)
   Genes: ABAYE2984

5. CAO
   1 3 Diaminopropane + O2 <-> 3 Aminopropanal + Hydrogen peroxide + Ammonium  (cytosol)
   Genes: tynA [ABAYE1710]

Genes: ABAYE1028, ABAYE1460, ABAYE2333, ABAYE2837, ABAYE1295, ABAYE2984, tynA

Subsystem: beta-Alanine metabolism